Nucleotide salvage pathway in Salmonella enterica subsp enterica serovar Agona str 73 H 09
Subsystem of AGORA2 Salmonella enterica subsp enterica serovar Agona str 73 H 09, a genome-scale metabolic model of Salmonella enterica subsp enterica serovar Agona str 73 H 09, version 2.01. It holds 4 reactions and 6 genes.

- Adenine + 5-Phospho-alpha-D-ribose 1-diphosphate -> AMP + Diphosphate in the cytosol. Adenine Phosphoribosyltransferase (EC 2.4.2.7, 2.4.2.8), encoded by SA73_RS10585 or WP_000127350.1.
- Guanine + 5-Phospho-alpha-D-ribose 1-diphosphate -> GMP + Diphosphate in the cytosol. Guanine Phosphoribosyltransferase (EC 2.4.2.22, 2.4.2.7, 2.4.2.8), encoded by SA73_RS26255 or SA73_RS25735.
- Hypoxanthine + 5-Phospho-alpha-D-ribose 1-diphosphate -> IMP + Diphosphate in the cytosol. Hypoxanthine Phosphoribosyltransferase (Hypoxanthine) (EC 2.4.2.8), encoded by SA73_RS26255.
- 5-Phospho-alpha-D-ribose 1-diphosphate + uracil -> Diphosphate + UMP in the cytosol. uracil phosphoribosyltransferase (EC 2.4.2.9), encoded by unknown gene and (WP_000706208.1 or SA73_RS16090).

Genes: SA73_RS10585, WP_000127350.1, SA73_RS26255, SA73_RS25735, WP_000706208.1, SA73_RS16090